One subsystem of Lactobacillus iners DSM 13335 (Tjmoutinho/Lactobacillus), a genome-scale metabolic model of Lactobacillus iners DSM 13335: 8 reactions and 5 genes.
The model file names no subsystems; reactions are grouped by the subsystem or pathway that their identifiers have in BiGG, VMH, KEGG or MetaCyc, so a group may be only a fragment of its pathway.

1. 5,10-methylenetetrahydrofolate:NADP+ oxidoreductase, EC 1.5.1.5
   NADP + 5-10-Methylenetetrahydrofolate ⇌ NADPH + 5-10-Methenyltetrahydrofolate  (cytosol)
   Genes: 525328_._4_._peg_._270 and 525328_._4_._peg_._270

2. 5,10-Methenyltetrahydrofolate 5-hydrolase(decyclizing), EC 3.5.4.9
   H2O + 5-10-Methenyltetrahydrofolate ⇌ H+ + 10-Formyltetrahydrofolate  (cytosol)
   Genes: 525328_._4_._peg_._1091 or (525328_._4_._peg_._270 and 525328_._4_._peg_._270)

3. Formate:tetrahydrofolate ligase (ADP-forming), EC 6.3.4.3
   ATP + Formate + Tetrahydrofolate ⇌ ADP + Phosphate + 10-Formyltetrahydrofolate  (cytosol)
   Genes: 525328_._4_._peg_._1091

4. 5-Formyltetrahydrofolate:L-glutamate N-formiminotransferase, EC 2.1.2.5
   L-Glutamate + 5-Formyltetrahydrofolate ⇌ H+ + Tetrahydrofolate + N-Formyl-L-glutamate  (cytosol)
   Genes: 525328_._4_._peg_._333

5. 5,6,7,8-Tetrahydrofolate:NADP+ oxidoreductase, EC 1.5.1.3
   NADP + Tetrahydrofolate ⇌ NADPH + H+ + Dihydrofolate  (cytosol)
   Genes: 525328_._4_._peg_._1174

6. Dihydrofolate:NADP+ oxidoreductase, EC 1.5.1.3
   NADP + Dihydrofolate ⇌ NADPH + H+ + Folate  (cytosol)
   Genes: 525328_._4_._peg_._1174

7. 5-Formyltetrahydrofolate cyclo-ligase (ADP-forming), EC 6.3.3.2
   ATP + 5-Formyltetrahydrofolate → ADP + Phosphate + 5-10-Methenyltetrahydrofolate  (cytosol)
   Genes: 525328_._4_._peg_._1021

8. 5-methyltetrahydrofolate:NADP+ oxidoreductase, EC 1.5.1.20
   NADPH + H+ + 5-10-Methylenetetrahydrofolate → NADP + 5-Methyltetrahydrofolate  (cytosol)

Subsystem: One carbon pool by folate